Thiamine metabolism - Mannheimia haemolytica USDA-ARS-USMARC-185
KEGG pathway mht00730
Organism: Mannheimia haemolytica USDA-ARS-USMARC-185 (Prokaryotes > Bacteria > other Gammaproteobacteria > Mannheimia)
The steps and any description are KEGG's general ones. This genome's genes are matched to them by orthology.
Only part of this genome's gene assignments is listed here.
Class: Metabolism > Metabolism of cofactors and vitamins

[Thiamine salvage pathway, HMP/HET => TMP (module M00899, complete in this genome)]
(1) 5-(2-Hydroxyethyl)-4-methylthiazole => 4-Methyl-5-(2-phosphooxyethyl)thiazole. ATP + 5-(2-Hydroxyethyl)-4-methylthiazole <=> ADP + 4-Methyl-5-(2-phosphooxyethyl)thiazole (R04448, EC 2.7.1.50). Catalysed by hydroxyethylthiazole kinase: D648_5560.
(2) New starting compound: 4-Amino-5-hydroxymethyl-2-methylpyrimidine => 4-Amino-2-methyl-5-(phosphooxymethyl)pyrimidine. ATP + 4-Amino-5-hydroxymethyl-2-methylpyrimidine <=> ADP + 4-Amino-2-methyl-5-(phosphooxymethyl)pyrimidine (R03471, EC 2.7.1.49). Catalysed by hydroxymethylpyrimidine kinase / phosphomethylpyrimidine kinase / thiamine-phosphate diphosphorylase: D648_5540.
(3) 4-Amino-2-methyl-5-(phosphooxymethyl)pyrimidine => 4-Amino-5-hydroxymethyl-2-methylpyrimidine diphosphate. ATP + 4-Amino-2-methyl-5-(phosphooxymethyl)pyrimidine <=> ADP + 4-Amino-5-hydroxymethyl-2-methylpyrimidine diphosphate (R04509, EC 2.7.4.7). Catalysed by hydroxymethylpyrimidine kinase / phosphomethylpyrimidine kinase / thiamine-phosphate diphosphorylase: D648_5540.
(4) 4-Amino-5-hydroxymethyl-2-methylpyrimidine diphosphate + 4-Methyl-5-(2-phosphooxyethyl)thiazole => Thiamin monophosphate. 4-Amino-5-hydroxymethyl-2-methylpyrimidine diphosphate + 4-Methyl-5-(2-phosphooxyethyl)thiazole <=> Diphosphate + Thiamin monophosphate (R03223, EC 2.5.1.3). Catalysed by hydroxymethylpyrimidine kinase / phosphomethylpyrimidine kinase / thiamine-phosphate diphosphorylase: D648_5540.

[Further reactions]
  Adenylyl-[sulfur-carrier protein] => Thiocarboxy-[sulfur-carrier protein]. [Enzyme]-S-sulfanylcysteine + Adenylyl-[sulfur-carrier protein] + Reduced acceptor <=> AMP + Thiocarboxy-[sulfur-carrier protein] + [Enzyme]-cysteine + Acceptor (R07461, EC 2.8.1.4). Catalysed by tRNA uracil 4-sulfurtransferase: D648_16650.
  4-Amino-5-hydroxymethyl-2-methylpyrimidine diphosphate + 2-(2-Carboxy-4-methylthiazol-5-yl)ethyl phosphate => Thiamin monophosphate. 4-Amino-5-hydroxymethyl-2-methylpyrimidine diphosphate + 2-(2-Carboxy-4-methylthiazol-5-yl)ethyl phosphate <=> Thiamin monophosphate + Diphosphate + CO2 (R10712, EC 2.5.1.3). Catalysed by hydroxymethylpyrimidine kinase / phosphomethylpyrimidine kinase / thiamine-phosphate diphosphorylase: D648_5540.
  Thiamin monophosphate => Thiamin diphosphate. ATP + Thiamin monophosphate <=> ADP + Thiamin diphosphate (R00617, EC 2.7.4.16). Catalysed by thiamine-monophosphate kinase: D648_18690.
  Thiamin monophosphate => Thiamine. Thiamin monophosphate + H2O <=> Thiamine + Orthophosphate (R02135, EC 3.1.3.100). Catalysed by ribosome biogenesis GTPase / thiamine phosphate phosphatase: D648_20680.
  Thiamin diphosphate => Thiamin monophosphate. Thiamin diphosphate + H2O <=> Thiamin monophosphate + Orthophosphate (R00615, EC 3.6.1.-). Catalysed by ribosome biogenesis GTPase / thiamine phosphate phosphatase: D648_20680.
  Thiamin diphosphate => Thiamin triphosphate. Thiamin diphosphate + ADP <=> Thiamin triphosphate + AMP (R11319, EC 2.7.4.3). Catalysed by adenylate kinase: D648_5980.
  D-Glyceraldehyde 3-phosphate + Pyruvate => 1-Deoxy-D-xylulose 5-phosphate. Pyruvate + D-Glyceraldehyde 3-phosphate <=> 1-Deoxy-D-xylulose 5-phosphate + CO2 (R05636, EC 2.2.1.7). Catalysed by 1-deoxy-D-xylulose-5-phosphate synthase: D648_19940.
  [Enzyme]-cysteine + L-Cysteine => [Enzyme]-S-sulfanylcysteine. [Enzyme]-cysteine + L-Cysteine <=> [Enzyme]-S-sulfanylcysteine + L-Alanine (R07460, EC 2.8.1.7). Catalysed by cysteine desulfurase: D648_9580.

[Modules complete in this genome]
  Thiamine salvage pathway, HMP/HET => TMP (M00899)
